Urea cycle in Enterococcus faecalis ERV62
Subsystem of AGORA2 Enterococcus faecalis ERV62, a genome-scale metabolic model of Enterococcus faecalis ERV62, version 2.01. It holds 5 reactions and 5 genes.

1. L-Glutamate 5-Semialdehyde Dehydratase (Spontaneous) (G5SADs)
   L-Glutamate 5-semialdehyde → 1-Pyrroline-5-carboxylate + Water + proton  (cytosol)
   Rhea 28237; KEGG R03314; MetaNetX MNXR99897

2. Glycine Amidinotransferase, Cytosolic (GLYAMDTRc), EC 2.1.4.1
   L-arginine + Glycine ⇌ guanidinoacetic acid + Ornithine  (cytosol)
   Genes: HMPREF1335_RS08130
   MetaNetX MNXR100312

3. ornithine carbamoyltransferase (OCBT), EC 2.1.3.3
   Carbamoyl phosphate + Ornithine ⇌ L-citrulline + proton + hydrogenphosphate  (cytosol)
   Genes: 1134792.3.1957_21.peg or 1134792.3.913_21.peg
   MetaNetX MNXR51003

4. Ornithine Decarboxylase (ORNDC), EC 4.1.1.17
   proton + Ornithine → Carbon dioxide + Putrescine  (cytosol)
   Genes: WP_002382299.1 or HMPREF1335_RS06580
   Rhea 22967; KEGG R00670; MetaNetX MNXR102209

5. Spermidine Synthase (SPMS), EC 2.5.1.16
   S-Adenosylmethioninamine + Putrescine → 5-Methylthioadenosine + proton + Spermidine  (cytosol)
   KEGG R01920; MetaNetX MNXR95860

Genes: HMPREF1335_RS08130, 1134792.3.1957_21.peg, 1134792.3.913_21.peg, WP_002382299.1, HMPREF1335_RS06580